One subsystem of AGORA2 Streptococcus pneumoniae GA44500, a genome-scale metabolic model of Streptococcus pneumoniae GA44500, version 2.01: 4 reactions and 4 genes.

1. Mevalonate Kinase (ATP) Cytosol
   ATP + (R)-mevalonate => (R)-5-phosphonatomevalonate(3-) + ADP + H+  (cytosol)
   Genes: SPAR85_RS06045

2. Phosphomevalonate Kinase, Cytosol
   (R)-5-phosphonatomevalonate(3-) + ATP => (R)-5-Diphosphomevalonate + ADP  (cytosol)
   Genes: SPAR85_RS06055

3. Diphosphomevalonate Decarboxylase, Cytosol
   (R)-5-Diphosphomevalonate + ATP => ADP + CO2 + Isopentenyl diphosphate + phosphate  (cytosol)
   Genes: SPAR85_RS06050

4. Isopentenyl-Diphosphate D-Isomerase, EC 5.3.3.2
   Isopentenyl diphosphate <=> Dimethylallyl diphosphate  (cytosol)
   Genes: SPAR85_RS06060

Genes: SPAR85_RS06050, SPAR85_RS06060, SPAR85_RS06045, SPAR85_RS06055

Subsystem: Squalene and cholesterol synthesis